formaldehyde assimilation II (assimilatory RuMP Cycle) in an organism or community that the file does not name
Subsystem of BU (cumbof/muODE), a genome-scale metabolic model of an organism or community that the file does not name. It holds 34 reactions and 6 genes.

reaction | equation | compartment | EC | gene rule | PMID
rxn01870_c0: D-Fructose 1-phosphate D-glyceraldehyde-3-phosphate-lyase | D-fructose-1-phosphate <-> Glycerone-phosphate + D-Glyceraldehyde | cytosol | 4.1.2.13 | CP102263_1_2142 | -
rxn00786_c0: D-fructose-1,6-bisphosphate D-glyceraldehyde-3-phosphate-lyase (glycerone-phosphate-forming) | D-fructose-1,6-bisphosphate <-> Glycerone-phosphate + Glyceraldehyde3-phosphate | cytosol | 4.1.2.13 | CP102263_1_2142 | -
rxn01334_c0: Sedoheptulose 1,7-bisphosphate D-glyceraldehyde-3-phosphate-lyase | Sedoheptulose 1,7-bisphosphate <-> Glycerone-phosphate + D-Erythrose4-phosphate | cytosol | 4.1.2.13 | CP102263_1_2142 | -
rxn15116_c0: beta-D-fructose-1,6-bisphosphate D-glyceraldehyde-3-phosphate-lyase (glycerone-phosphate-forming) | 1,6-di-O-phosphonato-beta-D-fructofuranose <-> Glycerone-phosphate + Glyceraldehyde3-phosphate | cytosol | 4.1.2.13 | CP102263_1_2142 | -
rxn00785_c0: D-Fructose 6-phosphate:D-glyceraldehyde-3-phosphate glycolaldehyde transferase | D-fructose-6-phosphate + Glyceraldehyde3-phosphate <-> D-Xylulose5-phosphate + D-Erythrose4-phosphate | cytosol | 2.2.1.1 | CP102263_1_2229 | -
rxn01116_c0: D-Ribulose-5-phosphate 3-epimerase | D-Ribulose5-phosphate <-> D-Xylulose5-phosphate | cytosol | 5.1.3.1 | CP102263_1_129 | -
rxn01200_c0: Sedoheptulose-7-phosphate:D-glyceraldehyde-3-phosphate glycolaldehyde transferase | Glyceraldehyde3-phosphate + Sedoheptulose7-phosphate <-> ribose-5-phosphate + D-Xylulose5-phosphate | cytosol | 2.2.1.1 | CP102263_1_2229 | -
rxn00777_c0: D-ribose-5-phosphate aldose-ketose-isomerase | ribose-5-phosphate <-> D-Ribulose5-phosphate | cytosol | 5.3.1.6 | - | -
rxn15114_c0: D-ribose-5-phosphate aldose-ketose-isomerase | alpha-D-Ribose 5-phosphate <-> D-Ribulose5-phosphate | cytosol | 5.3.1.6 | - | -
rxn04443_c0: sedoheptulose-7-phosphate:D-glyceraldehyde-3-phosphate glycolaldehydetransferase | ribose-5-phosphate + Aminofructose 6-phosphate <-> Sedoheptulose7-phosphate + Iminoerythrose 4-phosphate | cytosol | 2.2.1.1 | CP102263_1_2229 | -
rxn01333_c0: sedoheptulose-7-phosphate:D-glyceraldehyde-3-phosphate glyceronetransferase | Glyceraldehyde3-phosphate + Sedoheptulose7-phosphate <-> D-fructose-6-phosphate + D-Erythrose4-phosphate | cytosol | 2.2.1.2 | CP102263_1_2004 | -
rxn00545_c0: ATP:D-fructose-6-phosphate 1-phosphotransferase | ATP + D-fructose-6-phosphate -> H+ + ADP + D-fructose-1,6-bisphosphate | cytosol | 2.7.1.11 | CP102263_1_1115 or CP102263_1_3736 | -
rxn00554_c0: CTP:D-fructose-6-phosphate 1-phosphotransferase | CTP + D-fructose-6-phosphate -> H+ + CDP + D-fructose-1,6-bisphosphate | cytosol | 2.7.1.11 | CP102263_1_1115 or CP102263_1_3736 | -
rxn00556_c0: UTP:D-fructose-6-phosphate 1-phosphotransferase | UTP + D-fructose-6-phosphate -> H+ + UDP + D-fructose-1,6-bisphosphate | cytosol | 2.7.1.11 | CP102263_1_1115 or CP102263_1_3736 | -
rxn00557_c0: ITP:D-fructose-6-phosphate 1-phosphotransferase | ITP + D-fructose-6-phosphate -> H+ + IDP + D-fructose-1,6-bisphosphate | cytosol | 2.7.1.11 | CP102263_1_1115 or CP102263_1_3736 | -
rxn15271_c0: beta-D-Fructose 6-phosphate:D-glyceraldehyde-3-phosphate glycolaldehyde transferase | Glyceraldehyde3-phosphate + 6-O-phosphonato-beta-D-fructofuranose <-> D-Xylulose5-phosphate + D-Erythrose4-phosphate | cytosol | 2.2.1.1 | CP102263_1_2229 | -
rxn04676_c0: D-xylulose-5-phosphate:thiamin diphosphate glycolaldehydetransferase | TPP + D-Xylulose5-phosphate <-> Glyceraldehyde3-phosphate + 2-(1,2-Dihydroxyethyl)-TPP | cytosol | 2.2.1.1 | CP102263_1_2229 | -
rxn15228_c0: Sedoheptulose-7-phosphate:D-glyceraldehyde-3-phosphate glycolaldehyde transferase | Glyceraldehyde3-phosphate + Sedoheptulose7-phosphate <-> D-Xylulose5-phosphate + alpha-D-Ribose 5-phosphate | cytosol | 2.2.1.1 | CP102263_1_2229 | -
rxn15630_c0: sedoheptulose-7-phosphate:D-glyceraldehyde-3-phosphate glycolaldehydetransferase | Aminofructose 6-phosphate + alpha-D-Ribose 5-phosphate <-> Sedoheptulose7-phosphate + Iminoerythrose 4-phosphate | cytosol | 2.2.1.1 | CP102263_1_2229 | -
rxn01343_c0: ATP:Sedoheptulose 7-phosphate 1-phosphotransferase | ATP + Sedoheptulose7-phosphate -> H+ + ADP + Sedoheptulose 1,7-bisphosphate | cytosol | 2.7.1.11 | CP102263_1_1115 or CP102263_1_3736 | -
rxn01346_c0: CTP:Sedoheptulose 7-phosphate 1-phosphotransferase | CTP + Sedoheptulose7-phosphate -> H+ + CDP + Sedoheptulose 1,7-bisphosphate | cytosol | 2.7.1.11 | CP102263_1_1115 or CP102263_1_3736 | -
rxn01347_c0: UTP:Sedoheptulose 7-phosphate 1-phosphotransferase | UTP + Sedoheptulose7-phosphate -> H+ + UDP + Sedoheptulose 1,7-bisphosphate | cytosol | 2.7.1.11 | CP102263_1_1115 or CP102263_1_3736 | -
rxn01348_c0: ITP:Sedoheptulose 7-phosphate 1-phosphotransferase | ITP + Sedoheptulose7-phosphate -> H+ + IDP + Sedoheptulose 1,7-bisphosphate | cytosol | 2.7.1.11 | CP102263_1_1115 or CP102263_1_3736 | -
rxn04678_c0: D-Sedoheptulose-7-phosphate:thiamin diphosphate glycolaldehydetransferase | TPP + Sedoheptulose7-phosphate <-> ribose-5-phosphate + 2-(1,2-Dihydroxyethyl)-TPP | cytosol | 2.2.1.1 | CP102263_1_2229 | -
rxn15640_c0: D-Sedoheptulose-7-phosphate:thiamin diphosphate glycolaldehydetransferase | TPP + Sedoheptulose7-phosphate <-> 2-(1,2-Dihydroxyethyl)-TPP + alpha-D-Ribose 5-phosphate | cytosol | 2.2.1.1 | CP102263_1_2229 | -
rxn02314_c0: ATP:D-tagatose-6-phosphate 1-phosphotransferase | ATP + D-Tagatose 6-phosphate -> H+ + ADP + D-Tagatose 1,6-biphosphate | cytosol | 2.7.1.11 | CP102263_1_1115 or CP102263_1_3736 | -
rxn02315_c0: CTP:D-Tagatose 6-phosphate 1-phosphotransferase | CTP + D-Tagatose 6-phosphate -> H+ + CDP + D-Tagatose 1,6-biphosphate | cytosol | 2.7.1.11 | CP102263_1_1115 or CP102263_1_3736 | -
rxn02316_c0: UTP:D-Tagatose 6-phosphate 1-phosphotransferase | UTP + D-Tagatose 6-phosphate -> H+ + UDP + D-Tagatose 1,6-biphosphate | cytosol | 2.7.1.11 | CP102263_1_1115 or CP102263_1_3736 | -
rxn02317_c0: ITP:D-Tagatose 6-phosphate 1-phosphotransferase | ITP + D-Tagatose 6-phosphate -> H+ + IDP + D-Tagatose 1,6-biphosphate | cytosol | 2.7.1.11 | CP102263_1_1115 or CP102263_1_3736 | -
rxn15063_c0: CTP:D-fructose-6-phosphate 1-phosphotransferase | CTP + 6-O-phosphonato-beta-D-fructofuranose -> H+ + CDP + 1,6-di-O-phosphonato-beta-D-fructofuranose | cytosol | 2.7.1.11 | CP102263_1_1115 or CP102263_1_3736 | -
rxn15065_c0: UTP:D-fructose-6-phosphate 1-phosphotransferase | UTP + 6-O-phosphonato-beta-D-fructofuranose -> H+ + UDP + 1,6-di-O-phosphonato-beta-D-fructofuranose | cytosol | 2.7.1.11 | CP102263_1_1115 or CP102263_1_3736 | -
rxn15066_c0: ITP:D-fructose-6-phosphate 1-phosphotransferase | ITP + 6-O-phosphonato-beta-D-fructofuranose -> H+ + IDP + 1,6-di-O-phosphonato-beta-D-fructofuranose | cytosol | 2.7.1.11 | CP102263_1_1115 or CP102263_1_3736 | -
rxn15493_c0: ATP:D-fructose-6-phosphate 1-phosphotransferase | ATP + 6-O-phosphonato-beta-D-fructofuranose -> H+ + ADP + 1,6-di-O-phosphonato-beta-D-fructofuranose | cytosol | 2.7.1.11 | CP102263_1_1115 or CP102263_1_3736 | -
rxn33862_c0: Ribulose Phosphate 3 Epimerase | L-ribulose-5-phosphate <-> L-Xylulose 5-phosphate | cytosol | 5.1.3.1 | CP102263_1_129 | -

Genes: CP102263_1_1115, CP102263_1_3736, CP102263_1_2229, CP102263_1_2142, CP102263_1_129, CP102263_1_2004